A KEGG organism pathway
Organism: Bradyrhizobium sp. BWC-3-1
The steps and any description are KEGG's general ones. This genome's genes are matched to them by orthology.
Only part of this genome's gene assignments is listed here.

## Reactions
- 2-Oxo-3-hydroxy-4-phosphobutanoate <=> O-Phospho-4-hydroxy-L-threonine. O-Phospho-4-hydroxy-L-threonine + 2-Oxoglutarate <=> 2-Oxo-3-hydroxy-4-phosphobutanoate + L-Glutamate (R05085, EC 2.6.1.52). Catalysed by phosphoserine aminotransferase: RX329_06405.

Name of this pathway: Vitamin B6 metabolism - Bradyrhizobium sp. BWC-3-1
KEGG pathway brah00750
Class: Metabolism > Metabolism of cofactors and vitamins
